Peptide metabolism in Enterococcus faecalis B2202
Subsystem of AGORA2 Enterococcus faecalis B2202, a genome-scale metabolic model of Enterococcus faecalis B2202, version 2.01. It holds 18 reactions and 2 genes.

1. Hydrolysis of L-alanyl-L-aspartate, EC 3.4.11.23
   L-alanyl-L-aspartate + H2O <-> L-alanine + L-aspartate  (cytosol)
   Genes: SOA_RS15470 or SOA_RS09505

2. Hydrolysis of L-alanyl-L-glutamine, EC 3.4.11.23
   L-alanyl-L-glutamine + H2O <-> L-alanine + L-glutamine  (cytosol)
   Genes: SOA_RS15470 or SOA_RS09505

3. Hydrolysis of L-alanyl-L-glutamate, EC 3.4.11.23
   L-alanyl-L-glutamate + H2O <-> L-alanine + L-glutamate  (cytosol)
   Genes: SOA_RS15470 or SOA_RS09505

4. Hydrolysis of L-alanylglycine, EC 3.4.11.23
   L-alanylglycine + H2O <-> L-alanine + Glycine  (cytosol)
   Genes: SOA_RS15470 or SOA_RS09505

5. Hydrolysis of L-alanyl-L-histidine, EC 3.4.11.23
   L-alanyl-L-histidine + H2O <-> L-alanine + L-histidine  (cytosol)
   Genes: SOA_RS15470 or SOA_RS09505

6. Hydrolysis of L-alanyl-L-leucine, EC 3.4.11.23
   L-alanyl-L-leucine + H2O <-> L-alanine + L-leucine  (cytosol)
   Genes: SOA_RS15470 or SOA_RS09505

7. Hydrolysis of L-alanyl-L-threonine, EC 3.4.11.23
   L-alanyl-L-threonine + H2O <-> L-alanine + L-threonine  (cytosol)
   Genes: SOA_RS15470 or SOA_RS09505

8. Hydrolysis of L-methionyl-L-alanine, EC 3.4.11.23
   H2O + L-methionyl-L-alanine <-> L-alanine + L-methionine  (cytosol)
   Genes: SOA_RS15470 or SOA_RS09505

9. Hydrolysis of Glycyl-L-methionine, EC 3.4.11.23
   Glycyl-L-methionine + H2O <-> Glycine + L-methionine  (cytosol)
   Genes: SOA_RS15470 or SOA_RS09505

10. Hydrolysis of Glycyl-L-asparagine, EC 3.4.11.23
   Glycyl-L-asparagine + H2O <-> L-asparagine + Glycine  (cytosol)
   Genes: SOA_RS15470 or SOA_RS09505

11. Hydrolysis of Glycyl-L-aspartate, EC 3.4.11.23
   Glycyl-L-aspartate + H2O <-> L-aspartate + Glycine  (cytosol)
   Genes: SOA_RS15470 or SOA_RS09505

12. Hydrolysis of Glycyl-L-glutamine, EC 3.4.11.23
   Glycyl-L-glutamine + H2O <-> L-glutamine + Glycine  (cytosol)
   Genes: SOA_RS15470 or SOA_RS09505

13. Hydrolysis of Glycyl-L-glutamate, EC 3.4.11.23
   Glycyl-L-glutamate + H2O <-> L-glutamate + Glycine  (cytosol)
   Genes: SOA_RS15470 or SOA_RS09505

14. Hydrolysis of Glycylleucine, EC 3.4.11.2
   Glycylleucine + H2O <-> Glycine + L-leucine  (cytosol)
   Genes: SOA_RS15470 or SOA_RS09505

15. Hydrolysis of Glycylphenylalanine, EC 3.4.11.2
   Glycylphenylalanine + H2O <-> Glycine + L-phenylalanine  (cytosol)
   Genes: SOA_RS15470 or SOA_RS09505

16. Hydrolysis of Prolylglycine, EC 3.4.13.18
   Glycylproline + H2O <-> Glycine + L-proline  (cytosol)
   Genes: SOA_RS15470 or SOA_RS09505

17. Hydrolysis of Glycyl-L-tyrosine, EC 3.4.11.23
   Glycyl-L-tyrosine + H2O <-> Glycine + L-tyrosine  (cytosol)
   Genes: SOA_RS15470 or SOA_RS09505

18. Gly-Cys aminopeptidase
   Gly-Cys + H2O -> L-cysteine + Glycine  (cytosol)
   Genes: SOA_RS15470 or SOA_RS09505